AGORA2 Cutibacterium acnes PRP 38: Glycolysis/gluconeogenesis
Organism: Cutibacterium acnes PRP 38
34 reactions and 52 genes.

1. 6-phospho-beta-glucosidase, EC 3.2.1.86
   H2O + Salicin 6-phosphate → 2-(Hydroxymethyl)phenol + D-Glucose 6-phosphate  (cytosol)
   Genes: TICEST70_RS07240 or WP_002515923.1 or TICEST70_RS02375 or WP_002524010.1

2. alpha-D-Glucose 6-phosphate ketol-isomerase, EC 5.3.1.9
   D-Glucose 6-phosphate ⇌ beta-D-glucose 6-phosphate  (cytosol)
   Genes: WP_002516362.1 or TICEST70_RS08605

3. beta-D-Glucose 6-phosphate ketol-isomerase, EC 5.3.1.9
   beta-D-glucose 6-phosphate ⇌ D-Fructose 6-phosphate  (cytosol)
   Genes: WP_002516362.1 or TICEST70_RS08605

4. Phosphofructokinase, EC 2.7.1.11
   ATP + D-Fructose 6-phosphate → ADP + D-Fructose 1,6-bisphosphate + H+  (cytosol)
   Genes: 1136877.3.615_24.peg or 1136877.3.817_22.peg

5. Fructose-Bisphosphate Aldolase, EC 4.1.2.13
   D-Fructose 1,6-bisphosphate ⇌ Dihydroxyacetone phosphate + Glyceraldehyde 3-phosphate  (cytosol)
   Genes: 1136877.3.357_5.peg or 1136877.3.370_4.peg

6. Triose-Phosphate Isomerase, EC 5.3.1.1
   Dihydroxyacetone phosphate ⇌ Glyceraldehyde 3-phosphate  (cytosol)
   Genes: 1136877.3.1565_45.peg

7. Glyceraldehyde-3-Phosphate Dehydrogenase, EC 1.2.1.12, 1.2.1.59
   Glyceraldehyde 3-phosphate + NAD+ + phosphate ⇌ 3-Phospho-D-glyceroyl phosphate + H+ + NADH  (cytosol)
   Genes: 1136877.3.1563_11.peg

8. Diphosphoglyceromutase, EC 5.4.2.4
   3-Phospho-D-glyceroyl phosphate ⇌ 2,3-bisphosphonato-D-glycerate(5-) + H+  (cytosol)
   Genes: WP_002523548.1

9. Phosphoglycerate Kinase, EC 2.7.2.3
   3-Phospho-D-glycerate + ATP ⇌ 3-Phospho-D-glyceroyl phosphate + ADP  (cytosol)
   Genes: 1136877.3.1564_30.peg

10. Pyrophosphate--fructose 6-phosphate 1-phosphotransferase, beta subunit (EC 2.7.1.90)
   D-Fructose 6-phosphate + Diphosphate → D-Fructose 1,6-bisphosphate + H+ + phosphate  (cytosol)
   Genes: 1136877.3.1837_26.peg

11. Glucose-6-Phosphate Isomerase, EC 5.3.1.9
   D-Glucose 6-phosphate ⇌ D-Fructose 6-phosphate  (cytosol)
   Genes: 1136877.3.470_27.peg

12. Phosphoglucomutase, EC 5.4.2.2, 5.4.2.5, 5.4.2.8
   D-Glucose 1-phosphate ⇌ D-Glucose 6-phosphate  (cytosol)
   Genes: TICEST70_RS02570

13. Salicin 6 phosphate glucohydrolase, EC 3.2.1.86
   H2O + Salicin 6-phosphate → 2-(Hydroxymethyl)phenol + beta-D-glucose 6-phosphate  (cytosol)
   Genes: (WP_002524010.1 or WP_002515923.1 or TICEST70_RS02375 or TICEST70_RS07240) or (TICEST70_RS02375 or WP_002515923.1 or WP_002524010.1 or TICEST70_RS07240)

14. Arbutin 6-phosphate glucohydrolase, EC 3.2.1.86
   Arbutin 6-phosphate + H2O → D-Glucose 6-phosphate + Hydroquinone  (cytosol)
   Genes: TICEST70_RS07240 or WP_002524010.1 or TICEST70_RS02375 or WP_002515923.1

15. Arbutin 6-phosphate glucohydrolase, EC 3.2.1.86
   Arbutin 6-phosphate + H2O → beta-D-glucose 6-phosphate + Hydroquinone  (cytosol)
   Genes: (TICEST70_RS07240 or WP_002524010.1 or WP_002515923.1 or TICEST70_RS02375) or (TICEST70_RS02375 or WP_002515923.1 or WP_002524010.1 or TICEST70_RS07240)

16. alcohol dehydrogenase (ethanol), EC 1.1.1.1, 1.1.1.71
   Ethanol + NAD+ ⇌ Acetaldehyde + H+ + NADH  (cytosol)
   Genes: (TICEST70_RS07400 or TICEST70_RS02720 or TICEST70_RS08970 or WP_002523156.1 or TICEST70_RS05080 or WP_002523864.1) or (WP_002523864.1 or WP_002523156.1 or TICEST70_RS05080 or TICEST70_RS02720 or TICEST70_RS07400 or TICEST70_RS08970)

17. Aldehyde Dehydrogenase (Acetaldehyde, NAD), EC 1.2.1.3, 1.2.1.5
   Acetaldehyde + H2O + NAD+ → Acetate + 2 H+ + NADH  (cytosol)
   Genes: WP_002516030.1

18. Acetyl Coenzyme A Synthetase, EC 6.2.1.1
   Acetate + ATP + CoA → Acetyl-CoA + AMP + Diphosphate  (cytosol)
   Genes: TICEST70_RS03480 or TICEST70_RS0111405

19. 6-phospho-beta-glucosidase, EC 3.2.1.86
   6-Phospho-beta-D-glucosyl-(1,4)-D-glucose + H2O → D-Glucose 6-phosphate + D-glucose  (cytosol)
   Genes: (TICEST70_RS07240 or WP_002515923.1 or TICEST70_RS02375 or WP_002524010.1) or (TICEST70_RS07240 or WP_002515923.1 or TICEST70_RS02375 or WP_002524010.1)

20. aldose 1-epimerase (glucose), reversible, EC 5.1.3.3
   beta D-glucose ⇌ D-glucose  (cytosol)
   Genes: WP_002515534.1 or TICEST70_RS03000

21. Hexokinase (D-Glucose:ATP), EC 2.7.1.1, 2.7.1.2
   ATP + D-glucose → ADP + D-Glucose 6-phosphate + H+  (cytosol)
   Genes: WP_002523724.1

22. Enolase, EC 4.2.1.11
   D-Glycerate 2-phosphate ⇌ H2O + Phosphoenolpyruvate  (cytosol)
   Genes: 1136877.3.1281_3.peg

23. Pyruvate Kinase, EC 2.7.1.40
   ADP + H+ + Phosphoenolpyruvate → ATP + Pyruvate  (cytosol)
   Genes: 1136877.3.1517_36.peg

24. Pyruvate,phosphate dikinase., EC 2.7.9.1
   ATP + phosphate + Pyruvate → AMP + H+ + Phosphoenolpyruvate + Diphosphate  (cytosol)
   Genes: TICEST70_RS08915 or WP_002522564.1

25. fructose-1-phosphate kinase, EC 2.7.1.56
   ATP + D-Fructose 1-phosphate → ADP + D-Fructose 1,6-bisphosphate + H+  (cytosol)
   Genes: (unknown gene and (WP_002550552.1 or TICEST70_RS06850)) or (TICEST70_RS08295 or WP_002522655.1 or WP_002522731.1 or TICEST70_RS07885)

26. glucose-1-phosphate adenylyltransferase, EC 2.7.7.27
   ATP + D-Glucose 1-phosphate + H+ → ADP alpha-D-glucoside(2-) + Diphosphate  (cytosol)
   Genes: unknown gene and (TICEST70_RS04620 or WP_002515129.1)

27. ATPD-glucose 6-phosphotransferase, EC 2.7.1.1
   ATP + beta D-glucose → ADP + beta-D-glucose 6-phosphate + H+  (cytosol)
   Genes: WP_002523724.1

28. Bifurcating L-Lactate Dehydrogenase
   L-lactate [cytosol] + NAD+ [cytosol] → H+ [extracellular space] + NADH [cytosol] + Pyruvate [cytosol]

29. pyruvate dehydrogenase (dihydrolipoamide dehydrogenase), EC 1.8.1.4
   dihydrolipoamide + NAD+ → H+ + lipoamide + NADH  (cytosol)
   Genes: TICEST70_RS10410 or (TICEST70_RS01965 or TICEST70_RS09255)

30. 3-Phospho-D-erythronate hydro-lyase
   3-Phospho-D-erythronate ⇌ H2O + Phosphoenol-4-deoxy-3-tetrulosonate  (cytosol)
   Genes: TICEST70_RS03515 or WP_002515608.1

31. Phosphofructokinase, EC 2.7.1.11
   ATP + D-Tagatose 6-phosphate → ADP + H+ + D-Tagatose 1,6-biphosphate  (cytosol)
   Genes: ((WP_002550552.1 or TICEST70_RS06850) and unknown gene) or (TICEST70_RS07110 or WP_032500014.1 or WP_002522714.1) or WP_002523149.1 or (TICEST70_RS08295 or WP_002522655.1 or WP_002522731.1 or TICEST70_RS07885)

32. Phosphoglycerate Mutase, EC 5.4.2.1, 5.4.2.11, 5.4.2.12
   D-Glycerate 2-phosphate ⇌ 3-Phospho-D-glycerate  (cytosol)
   Genes: 1136877.3.1096_33.peg

33. D-Glycerate-3-phosphate phosphohydrolase
   3-Phospho-D-glycerate + H2O → D-glycerate + phosphate  (cytosol)
   Genes: TICEST70_RS01275

34. D-Glyceraldehyde:NAD+ Oxidoreductase Ec:1.2.1.3
   D-Glyceraldehyde + H2O + NAD+ ⇌ D-glycerate + 2 H+ + NADH  (cytosol)
   Genes: WP_002516030.1

Genes: TICEST70_RS07240, WP_002515923.1, TICEST70_RS02375, WP_002524010.1, TICEST70_RS03480, TICEST70_RS0111405, TICEST70_RS07400, TICEST70_RS02720, TICEST70_RS08970, WP_002523156.1, TICEST70_RS05080, WP_002523864.1, WP_002516030.1, WP_002523548.1, 1136877.3.1281_3.peg, 1136877.3.357_5.peg, 1136877.3.370_4.peg, WP_002550552.1, TICEST70_RS06850, TICEST70_RS08295, WP_002522655.1, WP_002522731.1, TICEST70_RS07885, WP_002516362.1, TICEST70_RS08605, WP_002515534.1, TICEST70_RS03000, 1136877.3.1563_11.peg, TICEST70_RS04620, WP_002515129.1, TICEST70_RS01275, WP_002523724.1, TICEST70_RS10410, TICEST70_RS01965, TICEST70_RS09255, TICEST70_RS03515, WP_002515608.1, 1136877.3.615_24.peg, 1136877.3.817_22.peg, 1136877.3.1837_26.peg, TICEST70_RS07110, WP_032500014.1, WP_002522714.1, WP_002523149.1, 1136877.3.470_27.peg, 1136877.3.1564_30.peg, 1136877.3.1096_33.peg, TICEST70_RS02570, TICEST70_RS08915, WP_002522564.1, 1136877.3.1517_36.peg, 1136877.3.1565_45.peg